Valine, leucine and isoleucine degradation in Streptococcus pyogenes STAB902
Subsystem of 1437007.3 (emmamglass/PATHGENN), a genome-scale metabolic model of Streptococcus pyogenes STAB902. It holds 10 reactions and 3 genes.
The model file names no subsystems; reactions are grouped by the subsystem or pathway that their identifiers have in BiGG, VMH, KEGG or MetaCyc, so a group may be only a fragment of its pathway.
Identifiers like spg:SpyM3_0626 are KEGG genes, often of other species, which seem to stand in for this genome's matching genes.

1. Valine Transaminase (rxn38055_c), EC 2.6.1.42, 2.6.1.6
   2-Oxoglutarate + L-Valine <-> 3-Methyl-2-oxobutanoate + L-Glutamate  (cytosol)
   Genes: spg:SpyM3_0626

2. Isoleucine Transaminase (rxn38053_c), EC 2.6.1.42
   L-Isoleucine + 2-Oxoglutarate <-> 3MOP + L-Glutamate  (cytosol)
   Genes: spg:SpyM3_0626

3. BRANCHED-CHAINAMINOTRANSFERLEU-RXN (rxn38054_c), EC 2.6.1.42, 2.6.1.6, 2.6.1.67
   L-Leucine + 2-Oxoglutarate <-> 4MOP + L-Glutamate  (cytosol)
   Genes: spg:SpyM3_0626

4. 3-methyl-2-oxobutanoate dehydrogenase, 4-Methyl-2-oxopentanoate transforming (rxn35554_c), EC 1.2.4.4
   TPP + H+ + 4MOP <-> 3-Methyl-1-hydroxybutyl-TPP + CO2  (cytosol)
   Genes: phm:PSMK_10410

5. 3-methyl-2-oxobutanoate dehydrogenase, 3-Methyl-2-oxopentanoate transforming (rxn35553_c), EC 1.2.4.4
   TPP + H+ + 3MOP <-> 2-Methyl-1-hydroxybutyl-TPP + CO2  (cytosol)
   Genes: phm:PSMK_10410

6. 3-methyl-2-oxobutanoate dehydrogenase (rxn35549_c), EC 1.2.4.4
   TPP + H+ + 3-Methyl-2-oxobutanoate <-> CO2 + 2-Methyl-1-hydroxypropyl-TPP  (cytosol)
   Genes: phm:PSMK_10410

7. 3-methyl-2-oxobutanoate dehydrogenase, 2-Methyl-1-hydroxypropyl-ThPP transforming (rxn35551_c), EC 1.2.4.4
   2-Methyl-1-hydroxypropyl-TPP + Lipoamide <-> TPP + S-(2-Methylpropionyl)-dihydrolipoamide  (cytosol)
   Genes: phm:PSMK_10410

8. (S)-3-Hydroxyisobutyryl-CoA hydro-lyase (rxn02949_c), EC 4.2.1.17
   Methacrylyl-CoA + H2O <-> (S)-3-Hydroxyisobutyryl-CoA  (cytosol)
   Genes: dex:HWD60_13890

9. Enoyl-Coa Hydratase, 3-Hydroxyisovaleryl-Coa Forming (rxn35541_c), EC 4.2.1.17
   Dimethylacryloyl-CoA + H2O <-> 3-Hydroxyisovaleryl-CoA  (cytosol)
   Genes: dex:HWD60_13890

10. Unsaturated Acyl-Coa Hydratase (rxn37861_c), EC 4.2.1.17
   2-methyl-3-hydroxy-butyryl-CoA <-> Tiglyl-CoA + H2O  (cytosol)
   Genes: dex:HWD60_13890

Genes: spg:SpyM3_0626, phm:PSMK_10410, dex:HWD60_13890